Atrazine degradation in Helicobacter pylori (strain F16)
Subsystem of Path2Models BMID000000142652, a genome-scale metabolic model of Helicobacter pylori (strain F16). It holds 1 reaction and 2 genes.
The model assigns no subsystems; reactions are grouped by the KEGG pathway of their KEGG reaction, so a group may be only a fragment of its pathway. Arrows are two-way because the pipeline did not curate directions.

1. Urea amidohydrolase, EC 3.5.1.5
   2 H(+) + urea + H2O <=> CO(2) + 2 NH4(+)  (intracellular)
   Genes: HPF16_0084 or HPF16_0085

Genes: HPF16_0084, HPF16_0085